genome-scale metabolic model for Pseudomonas aeruginosa PAO1 (medeirosfilho1/Integration-paeruginosa): Glycine, serine and threonine metabolism
Organism: Pseudomonas aeruginosa PAO1
33 reactions and 40 genes.

1. D-serine ammonia-lyase, EC 4.3.1.18
   D-Serine -> NH3 + Pyruvate  (cytosol)
   Genes: dsdA
   Note: PROTEIN_ASSOCIATION: DsdA
PROTEIN_CLASS: 4.3.1.18
SOURCE: iMO1056|Opt208964
DGR: -7.51
DGR_ERROR: 0.64
KEGG: R00221
METACYC: DSERDEAM-RXN.c
BIGG: null
IMO1056: SERD_D
KEGG_PATHWAY: Glycine, serine and threonine metabolism
METACYC_PATHWAY: Amino-Acid-Biosynthesis|Amino-Acid-Degradation|Biosynthesis|Degradation|IND-AMINO-ACID-SYN|PWY-6196|PWY0-1535|SERINE-BIOSYNTHESIS|SERINE-DEG
MODELSEED_PATHWAY: Scenario:Pyruvate Alanine Serine Interconversions/Pyruvate to D Alanine;Scenario:Pyruvate Alanine Serine Interconversions/L Alanine to Pyruvate;Scenario:Pyruvate Alanine Serine Interconversions/Pyruvat

2. ATP:L-aspartate 4-phosphotransferase, EC 2.7.2.4
   ATP + L-Aspartate + H+ <-> ADP + 4-Phospho-L-aspartate  (cytosol)
   Genes: lysC
   Note: PROTEIN_ASSOCIATION: LysC
PROTEIN_CLASS: 2.7.2.4
SOURCE: iMO1056|Opt208964
DGR: -6.9
DGR_ERROR: 0.29
KEGG: R00480
METACYC: ASPARTATEKIN-RXN.c
BIGG: ASPK|ASPKi|HOM3
IMO1056: ASPK
KEGG_PATHWAY: Glycine, serine and threonine metabolism|Cysteine and methionine metabolism|Lysine biosynthesis
METACYC_PATHWAY: Amino-Acid-Biosynthesis|Biosynthesis|DAPLYSINESYN-PWY|HOMOSERSYN-PWY|IND-AMINO-ACID-SYN|ISOLEUCINE-SYN|LYSINE-SYN|MET-SAM-PWY|METHIONINE-SYN|METSYN-PWY|Other-Amino-Acid-Biosynthesis|P101-PWY|P4-PWY|PWY-2941|PWY-2942|PWY-3001|PWY-5097|PWY-5345|PWY-5347|PWY-6559|PWY-6562|PWY-6565|PWY-724|PWY0-781

3. L-Aspartate-4-semialdehyde:NADP+ oxidoreductase (phosphorylating), EC 1.2.1.11
   NADP + Phosphate + L-Aspartate4-semialdehyde <-> NADPH + 4-Phospho-L-aspartate  (cytosol)
   Genes: (PA3116) or (asd)
   Note: PROTEIN_ASSOCIATION: PA3116 or Asd
PROTEIN_CLASS: 1.2.1.11
SOURCE: iMO1056|Opt208964
DGR: -9.89
DGR_ERROR: 1.2
KEGG: R02291
METACYC: ASPARTATE-SEMIALDEHYDE-DEHYDROGENASE-RXN.c
BIGG: ASAD|ASADi|HOM2
IMO1056: ASAD
KEGG_PATHWAY: Glycine, serine and threonine metabolism|Cysteine and methionine metabolism|Lysine biosynthesis
METACYC_PATHWAY: Amino-Acid-Biosynthesis|Biosynthesis|DAPLYSINESYN-PWY|HOMOSERSYN-PWY|IND-AMINO-ACID-SYN|ISOLEUCINE-SYN|LYSINE-SYN|MET-SAM-PWY|METHIONINE-SYN|METSYN-PWY|Other-Amino-Acid-Biosynthesis|P101-PWY|P4-PWY|PWY-2941|PWY-2942|PWY-3001|PWY-5097|PWY-5345|PWY-5347|PWY-6559|

4. Sarcosine:oxygen oxidoreductase (demethylating), EC 1.5.3.1
   H2O + O2 + Sarcosine -> H2O2 + Glycine + Formaldehyde  (cytosol)
   Genes: soxB and soxD and soxA and soxG
   Note: PROTEIN_ASSOCIATION: SoxB and SoxD and SoxA and SoxG
PROTEIN_CLASS: 1.5.3.1
SOURCE: iMO1056|Opt208964
DGR: -19.03
DGR_ERROR: 1.36
KEGG: R00610
METACYC: SARCOX-RXN.c
BIGG: SARCO|SARCOX
IMO1056: SARCO
KEGG_PATHWAY: Glycine, serine and threonine metabolism
METACYC_PATHWAY: AMINE-DEG|CRNFORCAT-PWY|Creatinine-Degradation|Degradation|PWY-3661|PWY-4722
MODELSEED_PATHWAY: null
REFERENCES: null

5. L-Threonine acetaldehyde-lyase, EC 4.1.2.5
   Glycine + Acetaldehyde <-> L-Threonine  (cytosol)
   Genes: (PA0902) or (ltaA)
   Note: PROTEIN_ASSOCIATION: LtaA or PA0902
PROTEIN_CLASS: 4.1.2.5
SOURCE: iMO1056|Opt208964
DGR: 3.21
DGR_ERROR: 0.62
KEGG: R00751
METACYC: THREONINE-ALDOLASE-RXN.c
BIGG: GLY1|THRA|THRA2|THRAi|THRAr
IMO1056: THRA|THRA2
KEGG_PATHWAY: Glycine, serine and threonine metabolism
METACYC_PATHWAY: Amino-Acid-Biosynthesis|Amino-Acid-Degradation|Biosynthesis|Degradation|GLYCINE-SYN|GLYSYN-THR-PWY|IND-AMINO-ACID-SYN|PWY-5436|THREOCAT-PWY|THREONINE-DEG
MODELSEED_PATHWAY: Scenario:Threonine degradation/Threonine to Glycine and Acetaldehyde;Scenario:Threonine degradation/Threonine to Methylglyoxal
REFERENCES: null

6. L-threonine ammonia-lyase, EC 4.3.1.19
   L-Threonine -> NH3 + 2-Oxobutyrate  (cytosol)
   Genes: (ilvA1) or (ilvA2) or (sdaA) or (PA2683) or (sdaB)
   Note: PROTEIN_ASSOCIATION: SdaA or SdaB or IlvA1 or IlvA2 or PA2683
PROTEIN_CLASS: 4.3.1.19
SOURCE: iMO1056|Opt208964
DGR: -5.7
DGR_ERROR: 0.69
KEGG: R00996
METACYC: THREDEHYD-RXN.c
BIGG: CHA1_1
IMO1056: THRD_L
KEGG_PATHWAY: Glycine, serine and threonine metabolism|Valine, leucine and isoleucine biosynthesis
METACYC_PATHWAY: Amino-Acid-Biosynthesis|Amino-Acid-Degradation|BRANCHED-CHAIN-AA-SYN-PWY|Biosynthesis|Degradation|GLYCINE-SYN|ILEUSYN-PWY|IND-AMINO-ACID-SYN|ISOLEUCINE-SYN|PWY-3001|PWY-5437|PWY-5826|SECONDARY-METABOLITE-BIOSYNTHESIS|THREOCAT-PWY|THREONINE-DEG
MODELSEED_PATHWAY: Scenario:Branche

7. L-Threonine:NAD+ oxidoreductase, EC 1.1.1.103
   NAD + L-Threonine -> NADH + H+ + L-2-Amino-acetoacetate  (cytosol)
   Genes: (PA2119) or (PA2158) or (PA2188) or (PA4097) or (PA4153) or (fdhA)
   Note: PROTEIN_ASSOCIATION: PA2119 or PA2158 or PA2188 or PA4097 or PA4153 or FdhA
PROTEIN_CLASS: 1.1.1.103
SOURCE: iMO1056
DGR: 3.76
DGR_ERROR: 1.08
KEGG: R01465
METACYC: THREODEHYD-RXN.c
BIGG: THRD
IMO1056: THRD
KEGG_PATHWAY: Glycine, serine and threonine metabolism
METACYC_PATHWAY: Amino-Acid-Biosynthesis|Amino-Acid-Degradation|Biosynthesis|Cobalamin-Biosynthesis|Cofactor-Biosynthesis|Degradation|GLYCINE-SYN|IND-AMINO-ACID-SYN|PWY-5443|THRDLCTCAT-PWY|THREOCAT-PWY|THREONINE-DEG|THREONINE-DEG2-PWY|Vitamin-Biosynthesis
MODELSEED_PATHWAY: Scenario:Threonine degradation/Threonine to Glycine and Acetald

8. 5,10-Methylenetetrahydrofolate:glycine hydroxymethyltransferase, EC 2.1.2.1
   H2O + Glycine + 5-10-Methylenetetrahydrofolate <-> L-Serine + Tetrahydrofolate  (cytosol)
   Genes: (glyA2) or (glyA3) or (glyA1)
   Note: PROTEIN_ASSOCIATION: GlyA2 or GlyA3 or GlyA1
PROTEIN_CLASS: 2.1.2.1
SOURCE: iMO1056|Opt208964
DGR: -0.05
DGR_ERROR: 1.83
KEGG: R00945
METACYC: GLYOHMETRANS-RXN.c
BIGG: GHMT|GHMT2|GHMT2r|SHM2
IMO1056: GHMT
KEGG_PATHWAY: Glycine, serine and threonine metabolism|Cyanoamino acid metabolism|Glyoxylate and dicarboxylate metabolism|One carbon pool by folate|Methane metabolism
METACYC_PATHWAY: 1CMET2-PWY|AMINE-DEG|Amino-Acid-Biosynthesis|Biosynthesis|C1-COMPOUNDS|Cofactor-Biosynthesis|Degradation|Energy-Metabolism|Folate-Biosynthesis|Formaldehyde-Assimilation|GLYCINE-SYN|GLYSYN-PWY|IND-AMINO-ACID-SYN|

9. L-serine ammonia-lyase, EC 4.2.1.13, 4.3.1.17, 4.3.1.19
   L-Serine -> NH3 + Pyruvate  (cytosol)
   Genes: (sdaA) or (sdaB)
   Note: PROTEIN_ASSOCIATION: SdaA or SdaB
PROTEIN_CLASS: 4.3.1.17
SOURCE: iMO1056|Opt208964
DGR: -7.51
DGR_ERROR: 0.64
KEGG: R00220|R00223
METACYC: 4.3.1.17-RXN.c
BIGG: CHA1_2|SER_AL|YIL167W
IMO1056: SERD_L
KEGG_PATHWAY: Glycine, serine and threonine metabolism
METACYC_PATHWAY: AMINE-DEG|Amino-Acid-Degradation|Degradation|NUCLEO-DEG|PWY-3661|PWY-5497|Purine-Degradation|SERDEG-PWY|SERINE-DEG
MODELSEED_PATHWAY: Scenario:Pyruvate Alanine Serine Interconversions/Pyruvate to D Alanine;Scenario:Pyruvate Alanine Serine Interconversions/L Alanine to Pyruvate;Scenario:Pyruvate Alanine Serine Interconversions/P

10. Succinyl-CoA:glycine C-succinyl-transferase(decarboxylating), EC 2.3.1.37
   Glycine + H+ + Succinyl-CoA -> CoA + CO2 + 5-Aminolevulinate  (cytosol)
   Note: PROTEIN_ASSOCIATION: null
PROTEIN_CLASS: 2.3.1.37
SOURCE: Curation
DGR: 2.16
DGR_ERROR: 1.19
KEGG: R00830
METACYC: 5-AMINOLEVULINIC-ACID-SYNTHASE-RXN.c
BIGG: null
IMO1056: null
KEGG_PATHWAY: Glycine, serine and threonine metabolism|Porphyrin and chlorophyll metabolism
METACYC_PATHWAY: Biosynthesis|Chlorophyll-Biosynthesis|Chlorophyll-a-Biosynthesis|Cofactor-Biosynthesis|HEME-SYN|PWY-5189|PWY-5529|PWY-5920|Porphyrin-Compounds-Biosynthesis|Tetrapyrrole-Biosynthesis
MODELSEED_PATHWAY: Scenario:Heme and Siroheme Biosynthesis/Aminolevulinate to Uroporphyrinogen III;Scenario:Heme and Siroheme Biosyn

11. Glycolate:NAD+ oxidoreductase, EC 1.1.1.26, 1.1.1.29, 1.1.99.14
   NAD + Glycolate -> NADH + Glyoxalate + H+  (cytosol)
   Genes: hprA
   Note: PROTEIN_ASSOCIATION: HprA
PROTEIN_CLASS: 1.1.1.29
SOURCE: Opt208964
DGR: 7.68
DGR_ERROR: 1.09
KEGG: R00717
METACYC: GLYCOLATE-REDUCTASE-RXN.c
BIGG: GLYCLTDx|GLYCLTDxr
IMO1056: null
KEGG_PATHWAY: Glyoxylate and dicarboxylate metabolism
METACYC_PATHWAY: null
MODELSEED_PATHWAY: Scenario:Glycolate, glyoxylate interconversions/Phosphoglycolate to Glyoxylate;Scenario:Glycolate, glyoxylate interconversions/Glycoaldehyde to Glyoxylate
REFERENCES: null

12. L-Homoserine:NAD+ oxidoreductase, EC 1.1.1.3
   NADH + H+ + L-Aspartate4-semialdehyde -> NAD + L-Homoserine  (cytosol)
   Genes: hom
   Note: PROTEIN_ASSOCIATION: Hom
PROTEIN_CLASS: 1.1.1.3
SOURCE: Opt208964
DGR: 5.22
DGR_ERROR: 1.07
KEGG: R01773
METACYC: HOMOSERDEHYDROG-RXN.c.sorghumexp.NAD_NADH
BIGG: HOM6_1|HSDx|HSDxi
IMO1056: null
KEGG_PATHWAY: Glycine, serine and threonine metabolism|Cysteine and methionine metabolism|Lysine biosynthesis
METACYC_PATHWAY: Amino-Acid-Biosynthesis|Biosynthesis|HOMOSERSYN-PWY|IND-AMINO-ACID-SYN|ISOLEUCINE-SYN|MET-SAM-PWY|METHIONINE-SYN|METSYN-PWY|Other-Amino-Acid-Biosynthesis|P4-PWY|PWY-3001|PWY-5345|PWY-5347|PWY-724|PWY0-781|THREONINE-BIOSYNTHESIS|THRESYN-PWY
MODELSEED_PATHWAY: Scenario:Threonine a

13. ATP:L-homoserine O-phosphotransferase, EC 2.7.1.39
   ATP + L-Homoserine -> ADP + O-Phospho-L-homoserine  (cytosol)
   Genes: thrB
   Note: PROTEIN_ASSOCIATION: ThrB
PROTEIN_CLASS: 2.7.1.39
SOURCE: iMO1056|Opt208964
DGR: -14.03
DGR_ERROR: 0.24
KEGG: R01771
METACYC: HOMOSERKIN-RXN.c
BIGG: HSK|THR1
IMO1056: HSK
KEGG_PATHWAY: Glycine, serine and threonine metabolism
METACYC_PATHWAY: Amino-Acid-Biosynthesis|Biosynthesis|HOMOSER-THRESYN-PWY|IND-AMINO-ACID-SYN|ISOLEUCINE-SYN|METHIONINE-SYN|P4-PWY|PWY-3001|PWY-702|PWY-724|PWY0-781|THREONINE-BIOSYNTHESIS|THRESYN-PWY
MODELSEED_PATHWAY: Scenario:Methionine Biosynthesis/Methionine to Adenosylmethionine;Scenario:Methionine Biosynthesis/Homocysteine to Methionine;Scenario:Methionine Biosynthes

14. O-Phospho-L-homoserine phospho-lyase (adding water), EC 4.2.3.1, 4.2.99.2
   H2O + O-Phospho-L-homoserine -> Phosphate + H+ + L-Threonine  (cytosol)
   Genes: thrC
   Note: PROTEIN_ASSOCIATION: ThrC
PROTEIN_CLASS: 4.2.3.1
SOURCE: iMO1056|Opt208964
DGR: 5.4
DGR_ERROR: 0.78
KEGG: R01466
METACYC: THRESYN-RXN.c
BIGG: THR4_1|THRS
IMO1056: THRS
KEGG_PATHWAY: Glycine, serine and threonine metabolism
METACYC_PATHWAY: Amino-Acid-Biosynthesis|Biosynthesis|HOMOSER-THRESYN-PWY|IND-AMINO-ACID-SYN|ISOLEUCINE-SYN|P4-PWY|PWY-3001|PWY-724|PWY0-781|THREONINE-BIOSYNTHESIS|THRESYN-PWY
MODELSEED_PATHWAY: Scenario:Threonine and Homoserine Biosynthesis/Aspartate to Homoserine;Scenario:Threonine and Homoserine Biosynthesis/Oxaloacetate to Homoserine;Scenario:Threonine and Homoserine Bio

15. L-Homoserine:NADP+ oxidoreductase, EC 1.1.1.3
   NADPH + H+ + L-Aspartate4-semialdehyde <-> NADP + L-Homoserine  (cytosol)
   Genes: hom
   Note: PROTEIN_ASSOCIATION: Hom
PROTEIN_CLASS: 1.1.1.3
SOURCE: iMO1056|Opt208964
DGR: 5.22
DGR_ERROR: 1.07
KEGG: R01775
METACYC: HOMOSERDEHYDROG-RXN.c.metaexp.NADP_NADPH
BIGG: HOM6_2|HSDy|HSDyi
IMO1056: HSDy
KEGG_PATHWAY: Glycine, serine and threonine metabolism|Cysteine and methionine metabolism|Lysine biosynthesis
METACYC_PATHWAY: Amino-Acid-Biosynthesis|Biosynthesis|HOMOSERSYN-PWY|IND-AMINO-ACID-SYN|ISOLEUCINE-SYN|MET-SAM-PWY|METHIONINE-SYN|METSYN-PWY|Other-Amino-Acid-Biosynthesis|P4-PWY|PWY-3001|PWY-5345|PWY-5347|PWY-724|PWY0-781|THREONINE-BIOSYNTHESIS|THRESYN-PWY
MODELSEED_PATHWAY: Scenario:Meth

16. O-Phospho-4-hydroxy-L-threonine:2-oxoglutarate aminotransferase, EC 2.6.1.52
   L-Glutamate + 2-Oxo-3-hydroxy-4-phosphobutanoate <-> 2-Oxoglutarate + 4-(Phosphonooxy)-threonine  (cytosol)
   Genes: serC
   Note: PROTEIN_ASSOCIATION: SerC
PROTEIN_CLASS: 2.6.1.52
SOURCE: iMO1056|Opt208964
DGR: 0
DGR_ERROR: 2
KEGG: R05085
METACYC: null
BIGG: OHPBAT|SER1_2
IMO1056: OHPBAT
KEGG_PATHWAY: Vitamin B6 metabolism
METACYC_PATHWAY: null
MODELSEED_PATHWAY: Scenario:Pyridoxin (Vitamin B6) Biosynthesis/Erythrose4P and Deoxyxylulose5P to Pyridoxal5P;Scenario:Pyridoxin (Vitamin B6) Biosynthesis/Pyridoxamine to Pyridoxal5P;Scenario:Pyridoxin (Vitamin B6) Biosynthesis/Pyridoxine to Pyridoxal5P;Scenario:Pyridoxin (Vitamin B6) Biosynthesis/Ribulose5P and Glyceraldehyde3P to Pyridoxal5P;Scenario:Pyridoxin (Vitamin B6) Bios

17. 3-Phosphoserine:2-oxoglutarate aminotransferase, EC 2.6.1.52
   L-Glutamate + 3-Phosphonooxypyruvate <-> 2-Oxoglutarate + phosphoserine  (cytosol)
   Genes: serC
   Note: PROTEIN_ASSOCIATION: SerC
PROTEIN_CLASS: 2.6.1.52
SOURCE: iMO1056|Opt208964
DGR: 0
DGR_ERROR: 2
KEGG: R04173
METACYC: PSERTRANSAM-RXN.c
BIGG: PSERT|PSERTr|SER1_1
IMO1056: PSERT
KEGG_PATHWAY: Glycine, serine and threonine metabolism|Methane metabolism
METACYC_PATHWAY: Amino-Acid-Biosynthesis|Biosynthesis|IND-AMINO-ACID-SYN|SER-GLYSYN-PWY|SERINE-BIOSYNTHESIS|SERSYN-PWY|SULFATE-CYS-PWY
MODELSEED_PATHWAY: Scenario:Serine Biosynthesis/Glycerate3P to Serine;Scenario:Serine Biosynthesis/Glycine to Serine
REFERENCES: null

18. L-2,4-diaminobutyrate:2-oxoglutarate 4-aminotransferase, EC 2.6.1.-, 2.6.1.76
   L-Glutamate + L-Aspartate4-semialdehyde <-> 2-Oxoglutarate + L-2,4-Diaminobutyrate  (cytosol)
   Genes: pvdH
   Note: PROTEIN_ASSOCIATION: PvdH
PROTEIN_CLASS: 2.6.1.76
SOURCE: iMO1056
DGR: 1
DGR_ERROR: 0.35
KEGG: R06977
METACYC: R101-RXN.c
BIGG: 24DAB4AT|DABAAT
IMO1056: 24DAB4AT
KEGG_PATHWAY: Glycine, serine and threonine metabolism
METACYC_PATHWAY: Biosynthesis|P101-PWY|PWY-6409|PWY-6562|PWY-6565|PWY-761|Polyamine-Biosynthesis|Siderophores-Biosynthesis
MODELSEED_PATHWAY: null
REFERENCES: null

19. L-O-Phosphoserine phosphohydrolase, EC 3.1.3.3
   H2O + phosphoserine -> Phosphate + L-Serine + H+  (cytosol)
   Genes: (thrH) or (PA4960)
   Note: PROTEIN_ASSOCIATION: ThrH or PA4960
PROTEIN_CLASS: 3.1.3.3
SOURCE: iMO1056|Opt208964
DGR: 7.21
DGR_ERROR: 0.74
KEGG: R00582
METACYC: PSERPHOSPHA-RXN.c.metaexp.3-P-SERINE_SER|RXN0-5114.c
BIGG: PSP_L|SER2
IMO1056: PSP_L
KEGG_PATHWAY: Glycine, serine and threonine metabolism|Methane metabolism
METACYC_PATHWAY: Amino-Acid-Biosynthesis|Biosynthesis|IND-AMINO-ACID-SYN|SER-GLYSYN-PWY|SERINE-BIOSYNTHESIS|SERSYN-PWY|SULFATE-CYS-PWY
MODELSEED_PATHWAY: Scenario:Serine Biosynthesis/Glycerate3P to Serine;Scenario:Serine Biosynthesis/Glycine to Serine
REFERENCES: null

20. O-Phospho-4-hydroxy-L-threonine phospho-lyase (adding water), EC 4.2.3.1
   H2O + 4-(Phosphonooxy)-threonine -> Phosphate + H+ + 4-Hydroxy-L-threonine  (cytosol)
   Genes: thrC
   Note: PROTEIN_ASSOCIATION: ThrC
PROTEIN_CLASS: 4.2.3.1
SOURCE: iMO1056|Opt208964
DGR: 7.21
DGR_ERROR: 0.74
KEGG: R05086
METACYC: null
BIGG: 4HTHRS|THR4_2
IMO1056: 4HTHRS
KEGG_PATHWAY: Vitamin B6 metabolism
METACYC_PATHWAY: null
MODELSEED_PATHWAY: null
REFERENCES: null

21. Tryptamine:oxygen oxidoreductase(deaminating)(flavin-containing), EC 1.4.3.22, 1.4.3.4, 1.4.3.6
   H2O + O2 + Tryptamine -> NH3 + H2O2 + Indoleacetaldehyde  (cytosol)
   Genes: PA0421
   Note: PROTEIN_ASSOCIATION: PA0421
PROTEIN_CLASS: 1.4.3.4
SOURCE: Curation
DGR: -24.02
DGR_ERROR: 1.04
KEGG: R02173
METACYC: RXN-10716.c
BIGG: null
IMO1056: null
KEGG_PATHWAY: Tryptophan metabolism
METACYC_PATHWAY: ALKALOIDS-SYN|Amino-Acid-Degradation|Biosynthesis|Degradation|N-CONTAINING-SECONDARY-CMPD-SYN|PWY-3181|PWY-6307|SECONDARY-METABOLITE-BIOSYNTHESIS|TRYPTOPHAN-DEG
MODELSEED_PATHWAY: null
REFERENCES: null

22. S-Aminomethyldihydrolipoylprotein:(6S)-tetrahydrofolate, EC 2.1.2.10
   H2O + 5-10-Methenyltetrahydrofolate <-> H+ + 5-Formyltetrahydrofolate  (cytosol)
   Genes: gcvT2 and gcvT1
   Note: PROTEIN_ASSOCIATION: GcvT2 and GcvT1
PROTEIN_CLASS: 2.1.2.10
SOURCE: Curation
DGR: -1.41
DGR_ERROR: 1.76
KEGG: R02300
METACYC: RXN-6321.c
BIGG: FOMETR
IMO1056: null
KEGG_PATHWAY: One carbon pool by folate
METACYC_PATHWAY: Biosynthesis|Cofactor-Biosynthesis|Folate-Biosynthesis|PWY-3841|Vitamin-Biosynthesis
MODELSEED_PATHWAY: null
REFERENCES: null

23. (R)-1-Aminopropan-2-ol:NAD+ oxidoreductase, EC 1.1.1.75
   NAD + 1-Aminopropan-2-ol <-> NADH + H+ + Aminoacetone  (cytosol)
   Note: PROTEIN_ASSOCIATION: null
PROTEIN_CLASS: 1.1.1.75
SOURCE: Curation
DGR: 3.76
DGR_ERROR: 1.08
KEGG: R03759
METACYC: null
BIGG: null
IMO1056: null
KEGG_PATHWAY: Glycine, serine and threonine metabolism
METACYC_PATHWAY: null
MODELSEED_PATHWAY: null
REFERENCES: null

24. L-2-amino-3-oxobutanoate decarboxylation (spontaneous)
   CO2 + Aminoacetone -> H+ + L-2-Amino-acetoacetate  (cytosol)
   Genes: none (spontaneous)
   Note: PROTEIN_ASSOCIATION: SPONTANEOUS
PROTEIN_CLASS: Spontaneous
SOURCE: Opt208964
DGR: 3.09
DGR_ERROR: 0.54
KEGG: R03758
METACYC: THREOSPON-RXN.c
BIGG: AOBUTDs
IMO1056: null
KEGG_PATHWAY: null
METACYC_PATHWAY: Amino-Acid-Biosynthesis|Amino-Acid-Degradation|Biosynthesis|Cobalamin-Biosynthesis|Cofactor-Biosynthesis|Degradation|GLYCINE-SYN|IND-AMINO-ACID-SYN|PWY-5443|THRDLCTCAT-PWY|THREOCAT-PWY|THREONINE-DEG|Vitamin-Biosynthesis
MODELSEED_PATHWAY: Scenario:Threonine degradation/Threonine to Methylglyoxal
REFERENCES: null

25. Aminoacetone:oxygen oxidoreductase(deaminating)(flavin-containing), EC 1.4.3.21, 1.4.3.4
   H2O + O2 + Aminoacetone -> NH3 + H2O2 + 2-Oxopropanal  (cytosol)
   Genes: PA0421
   Note: PROTEIN_ASSOCIATION: PA0421
PROTEIN_CLASS: 1.4.3.4
SOURCE: Curation
DGR: -21.56
DGR_ERROR: 1.05
KEGG: R02529
METACYC: AMACETOXID-RXN.c
BIGG: null
IMO1056: null
KEGG_PATHWAY: Glycine, serine and threonine metabolism
METACYC_PATHWAY: Amino-Acid-Biosynthesis|Amino-Acid-Degradation|Biosynthesis|Degradation|GLYCINE-SYN|IND-AMINO-ACID-SYN|THRDLCTCAT-PWY|THREOCAT-PWY|THREONINE-DEG
MODELSEED_PATHWAY: Scenario:Threonine degradation/Threonine to Glycine and Acetaldehyde;Scenario:Threonine degradation/Threonine to Methylglyoxal
REFERENCES: null

26. decaprenyl synthase, EC 2.5.1.91
   7 Isopentenyldiphosphate + Farnesyldiphosphate -> 7 PPi + all trans Decaprenyl diphosphate  (cytosol)
   Genes: gcvT2 and gcvT1
   Note: PROTEIN_ASSOCIATION: GcvT2 and GcvT1
PROTEIN_CLASS: 2.1.2.10
SOURCE: Curation
DGR: -157.71
DGR_ERROR: 4.68
KEGG: R09249
METACYC: RXN-9106.c
BIGG: DPPS
IMO1056: null
KEGG_PATHWAY: Terpenoid backbone biosynthesis
METACYC_PATHWAY: Biosynthesis|Cofactor-Biosynthesis|Menaquinone-Biosynthesis|PWY-5806|PWY-5896|Polyprenyl-Biosynthesis|Quinone-Biosynthesis
MODELSEED_PATHWAY: null
REFERENCES: null

27. TrimethylaminoacetateL-homosysteine S-methyltransferase (periplasm space), EC 2.1.1.5
   Homocysteine + BET -> L-Methionine + Dimethylglycine  (periplasm)
   Genes: gbt
   Note: PROTEIN_ASSOCIATION: Gbt
PROTEIN_CLASS: 2.1.1.5
SOURCE: iMO1056
DGR: -36.39
DGR_ERROR: 2.46
KEGG: R02821
METACYC: 2.1.1.5-RXN.c
BIGG: BHMT|GLYBTM
IMO1056: GLYBTM
KEGG_PATHWAY: Glycine, serine and threonine metabolism|Cysteine and methionine metabolism
METACYC_PATHWAY: ADENOSYLHOMOCYSCAT-PWY|AMINE-DEG|Amino-Acid-Biosynthesis|Amino-Acid-Degradation|Biosynthesis|Degradation|IND-AMINO-ACID-SYN|METHIONINE-DEG|METHIONINE-SYN|PWY-3661|PWY-5328
MODELSEED_PATHWAY: Scenario:Methionine Biosynthesis/Methionine to Adenosylmethionine;Scenario:Methionine Biosynthesis/Adenosylmethionine to Homocysteine;Scenar

28. L-Cystathionine Lysteine-lyase (deaminating), EC 4.4.1.1
   H2O + Cystathionine -> NH3 + L-Cysteine + 2-Oxobutyrate  (cytosol)
   Genes: PA0400
   Note: PROTEIN_ASSOCIATION: PA0400
PROTEIN_CLASS: 4.4.1.1
SOURCE: iMO1056|Opt208964
DGR: -1.84
DGR_ERROR: 1.26
KEGG: R01001
METACYC: CYSTAGLY-RXN.c
BIGG: CYSTGLr
IMO1056: CYSTGL
KEGG_PATHWAY: Glycine, serine and threonine metabolism|Cysteine and methionine metabolism
METACYC_PATHWAY: Activation-Inactivation-Interconversion|Amino-Acid-Biosynthesis|Amino-Acid-Degradation|Biosynthesis|CYSTEINE-SYN|Degradation|HOMOCYSDEGR-PWY|HOMOCYSTEINE-DEG|IND-AMINO-ACID-SYN|Interconversion|METHIONINE-DEG|PWY-5328|PWY-6292|PWY-6293|PWY-801|PWY-821
MODELSEED_PATHWAY: Scenario:Methionine Biosynthesis/Methionine to Adeno

29. O-Acetyl-L-homoserine succinate-lyase (adding cysteine), EC 2.5.1.48
   L-Cysteine + O-Acetyl-L-homoserine -> Acetate + H+ + Cystathionine  (cytosol)
   Genes: PA0400
   Note: PROTEIN_ASSOCIATION: PA0400
PROTEIN_CLASS: 4.4.1.1
SOURCE: iMO1056
DGR: -9.36
DGR_ERROR: 1.18
KEGG: R03217
METACYC: RXN-721.c
BIGG: METB1|METB1r|SHSL5
IMO1056: SHSL5
KEGG_PATHWAY: Cysteine and methionine metabolism
METACYC_PATHWAY: Activation-Inactivation-Interconversion|Amino-Acid-Biosynthesis|Biosynthesis|CYSTEINE-SYN|IND-AMINO-ACID-SYN|Interconversion|PWY-6293|PWY-801|PWY-821
MODELSEED_PATHWAY: Scenario:Methionine Biosynthesis/Methionine to Adenosylmethionine;Scenario:Methionine Biosynthesis/Adenosylmethionine to Homocysteine;Scenario:Methionine Biosynthesis/Homoserine to Homocysteine using

30. D-Glycerate:NADP+ 2-oxidoreductase, EC 1.1.1.26, 1.1.1.29, 1.1.1.81
   NAD + Glycerate <-> NADH + H+ + Hydroxypyruvate  (cytosol)
   Genes: (PA1499) or (hprA)
   Note: PROTEIN_ASSOCIATION: PA1499 or HprA
PROTEIN_CLASS: 1.1.1.81|1.1.1.29
SOURCE: iMO1056|Opt208964
DGR: 6.22
DGR_ERROR: 1.1
KEGG: R01388
METACYC: GLYCERATE-DEHYDROGENASE-RXN.c|HYDROXYPYRUVATE-REDUCTASE-RXN.c.metaexp.NAD_NADH
BIGG: HPYRRx
IMO1056: GLYD
KEGG_PATHWAY: Glycine, serine and threonine metabolism|Glyoxylate and dicarboxylate metabolism|Methane metabolism
METACYC_PATHWAY: C1-COMPOUNDS|Degradation|Energy-Metabolism|Formaldehyde-Assimilation|PWY-1622|PWY-181|Photosynthesis
MODELSEED_PATHWAY: Scenario:The Tartronate Semialdehyde Hub/Tartrate to Oxaloacetate;Scenario:Glycolate, glyoxylate inte

31. D-Glycerate:NADP+ 2-oxidoreductase, EC 1.1.1.79, 1.1.1.81
   NADPH + H+ + Hydroxypyruvate <-> NADP + Glycerate  (cytosol)
   Genes: PA1499
   Note: PROTEIN_ASSOCIATION: PA1499
PROTEIN_CLASS: 1.1.1.81
SOURCE: Opt208964
DGR: 6.22
DGR_ERROR: 1.1
KEGG: R01392
METACYC: HYDROXYPYRUVATE-REDUCTASE-RXN.c.metaexp.NADP_NADPH|RXN0-300.c
BIGG: HPYRRy
IMO1056: null
KEGG_PATHWAY: Glycine, serine and threonine metabolism|Glyoxylate and dicarboxylate metabolism
METACYC_PATHWAY: C1-COMPOUNDS|Degradation|Formaldehyde-Assimilation|PWY-1622
MODELSEED_PATHWAY: Scenario:The Tartronate Semialdehyde Hub/Tartrate to Oxaloacetate;Scenario:Glycolate, glyoxylate interconversions/Phosphoglycolate to Glyoxylate;Scenario:Glycolate, glyoxylate interconversions/Glycoaldeh

32. ATP:(R)-glycerate 3-phosphotransferase, EC 2.7.1.31
   ATP + Glycerate -> ADP + 3-Phosphoglycerate  (cytosol)
   Genes: PA1052
   Note: PROTEIN_ASSOCIATION: PA1052
PROTEIN_CLASS: 2.7.1.31
SOURCE: iMO1056|Opt208964
DGR: -14.03
DGR_ERROR: 0.24
KEGG: R01514
METACYC: GLY3KIN-RXN.c
BIGG: GLYCK
IMO1056: GLYCK
KEGG_PATHWAY: Glycine, serine and threonine metabolism|Glycerolipid metabolism|Glyoxylate and dicarboxylate metabolism
METACYC_PATHWAY: Alcohol-Degradation|CARBOXYLATES-DEG|Degradation|Energy-Metabolism|GLYCOL-GLYOXDEG-PWY|GLYCOLATEMET-PWY|Glycolate-Degradation|PWY-181|Photosynthesis
MODELSEED_PATHWAY: Scenario:Allantoin Utilization/Glyoxylate to Glycerate3P;Scenario:Allantoin Utilization/Allantoin to Glyoxylate;Scenario:The Ta

33. 3-Phospho-D-glycerate:NAD+ 2-oxidoreductase, EC 1.1.1.95
   NAD + 3-Phosphoglycerate <-> NADH + H+ + 3-Phosphonooxypyruvate  (cytosol)
   Genes: serA
   Note: PROTEIN_ASSOCIATION: SerA
PROTEIN_CLASS: 1.1.1.95
SOURCE: iMO1056|Opt208964
DGR: 6.22
DGR_ERROR: 1.1
KEGG: R01513
METACYC: PGLYCDEHYDROG-RXN.c
BIGG: PGCD|PGCDr|SER3|SER33
IMO1056: PGCD
KEGG_PATHWAY: Glycine, serine and threonine metabolism|Methane metabolism
METACYC_PATHWAY: Amino-Acid-Biosynthesis|Biosynthesis|IND-AMINO-ACID-SYN|SER-GLYSYN-PWY|SERINE-BIOSYNTHESIS|SERSYN-PWY|SULFATE-CYS-PWY
MODELSEED_PATHWAY: Scenario:Serine Biosynthesis/Glycerate3P to Serine;Scenario:Serine Biosynthesis/Glycine to Serine
REFERENCES: null

Genes: sdaA, sdaB, dsdA, lysC, thrH, PA4960, soxB, soxD, soxA, soxG, hprA, PA0902, ltaA, glyA2, glyA3, glyA1, ilvA1, ilvA2, PA2683, PA0400, PA1499, PA2119, PA2158, PA2188, PA4097, PA4153, fdhA, thrC, serA, PA1052, thrB, hom, PA3116, asd, serC, pvdH, PA0421, gcvT2, gcvT1, gbt